model (LewisLabUCSD/iCHO3K): PYRIMIDINE SYNTHESIS
Organism: an organism or community that the file does not name
17 reactions and 11 genes.

1. CTP synthase (glutamine), EC 6.3.4.2
   H2O + ATP(4-) + L-glutamine + UTP → 2 H+ + ADP(3-) + phosphate + L-glutamate(1-) + CTP  (cytosol)
   Genes: (100758964) or (100689101)

2. RE1530
   Deoxyuridine + dGTP → H+ + dGDP + dUMP  (mitochondrion)
   Genes: 100766785

3. RE2954
   H+ + dTDP + Phosphoenolpyruvate → pyruvate + dTTP  (cytosol)

4. RE0453
   dTDP + dATP ⇌ dTTP + dADP  (cytosol)

5. uridine kinase (ATP:Uridine), EC 2.7.1.213, 2.7.1.48
   ATP(4-) + Uridine → H+ + ADP(3-) + UMP(2-)  (cytosol)
   Genes: (100754740) or (100760992)

6. carbamoyl-phosphate synthase (glutamine-hydrolysing), EC 6.3.5.5
   H2O + 2 ATP(4-) + Bicarbonate + L-glutamine → 2 H+ + 2 ADP(3-) + phosphate + L-glutamate(1-) + Carbamoyl phosphate  (cytosol)
   Genes: 100689232

7. aspartate carbamoyltransferase (reversible)
   L-aspartate(1-) + Carbamoyl phosphate ⇌ H+ + phosphate + N-Carbamoyl-L-aspartate  (cytosol)
   Genes: 100689232

8. dihydroorotase, EC 3.5.2.3
   H2O + (S)-dihydroorotate; (S)-4,5-dihydroorotate ⇌ H+ + N-Carbamoyl-L-aspartate  (cytosol)
   Genes: 100689232

9. dihydoorotic acid dehydrogenase (quinone10)
   ubiquinone-10 [mitochondrion] + (S)-dihydroorotate; (S)-4,5-dihydroorotate [cytosol] → Ubiquinol-10 [mitochondrion] + Orotate [cytosol]
   Genes: 100756632

10. orotate phosphoribosyltransferase, EC 2.4.2.10
   Diphosphate(3-) + Orotidine 5'-phosphate ⇌ 5-Phospho-alpha-D-ribose 1-diphosphate + Orotate  (cytosol)
   Genes: 100756786

11. orotidine-5'-phosphate decarboxylase, EC 4.1.1.23
   H+ + Orotidine 5'-phosphate → CO2 + UMP(2-)  (cytosol)
   Genes: 100756786

12. dTMP kinase in mitochondria, EC 2.7.4.12, 2.7.4.13, 2.7.4.9
   ATP(4-) + dTMP → ADP(3-) + dTDP  (mitochondrion)

13. RE0453
   dATP + dTDP ⇌ dADP + dTTP  (mitochondrion)
   Genes: 100757593

14. RE0452
   dATP + dTMP ⇌ dTDP + dADP  (mitochondrion)

15. RE0452
   dATP + dTMP ⇌ dTDP + dADP  (nucleus)

16. RE0453
   dTDP + dATP ⇌ dADP + dTTP  (nucleus)
   Genes: (100765627) or (100765914)

17. RE1530
   dGTP + Deoxyuridine ⇌ H+ + dGDP + dUMP  (cytosol)

Genes: 100758964, 100689101, 100757593, 100765627, 100765914, 100766785, 100754740, 100760992, 100689232, 100756632, 100756786